AGORA2 Helicobacter pylori GAM201Ai: Pentose phosphate pathway
Organism: Helicobacter pylori GAM201Ai
20 reactions and 16 genes.
Reactions are grouped by the subsystem they have in other AGORA2 strains.

1. arabinose isomerase (ARABI), EC 5.3.1.3
   D-Arabinose <-> D-ribulose  (cytoplasm)

2. D-ribulokinase (reversible) (RBK_Dr), EC 2.7.1.16, 2.7.1.47
   ATP + D-ribulose <-> ADP + proton + D-ribulose 5-phosphate(2-)  (cytoplasm)
   Genes: HMPREF1403_RS06605

3. Ribulose 5-Phosphate 3-Epimerase (RPE), EC 5.1.3.1
   D-ribulose 5-phosphate(2-) <-> D-xylulose 5-phosphate(2-)  (cytoplasm)
   Genes: WP_001934065.1 or HMPREF1403_RS05780

4. D-xylulose-5-phosphate:thiamin diphosphate glycolaldehydetransferase (TDPGAT)
   proton + Thiamine diphosphate + D-xylulose 5-phosphate(2-) <-> alpha,beta-Dihydroxyethyl-ThDP + Glyceraldehyde 3-phosphate  (cytoplasm)
   Genes: WP_025453064.1

5. Transaldolase (TALA), EC 2.2.1.2
   Glyceraldehyde 3-phosphate + Sedoheptulose 7-phosphate <-> D-Erythrose 4-phosphate + D-Fructose 6-phosphate  (cytoplasm)
   Genes: 1159031.3.298_41.peg

6. Sedoheptulose 1,7-bisphosphate D-glyceraldehyde-3-phosphate-lyase (FBA3), EC 4.1.2.13
   Sedoheptulose 1,7-bisphosphate <-> Dihydroxyacetone phosphate + D-Erythrose 4-phosphate  (cytoplasm)
   Genes: HMPREF1403_RS06940

7. Transketolase (TKT2), EC 2.2.1.1
   D-Erythrose 4-phosphate + D-xylulose 5-phosphate(2-) <-> D-Fructose 6-phosphate + Glyceraldehyde 3-phosphate  (cytoplasm)
   Genes: 1159031.3.531_42.peg

8. Transketolase (TKT1), EC 2.2.1.1
   alpha-D-Ribose 5-phosphate + D-xylulose 5-phosphate(2-) <-> Glyceraldehyde 3-phosphate + Sedoheptulose 7-phosphate  (cytoplasm)
   Genes: 1159031.3.531_42.peg

9. Ribose-5-Phosphate Isomerase (RPI), EC 5.3.1.6
   alpha-D-Ribose 5-phosphate <-> D-ribulose 5-phosphate(2-)  (cytoplasm)
   Genes: 1159031.3.895_40.peg

10. beta-D-Glucose-6-phosphateNADP+ 1-oxoreductase (G6PBDH), EC 1.1.1.49
   beta-D-glucose 6-phosphate + Nicotinamide adenine dinucleotide phosphate <-> 6-phospho-D-glucono-1,5-lactone + proton + Nicotinamide adenine dinucleotide phosphate - reduced  (cytoplasm)
   Genes: 1159031.3.669_46.peg

11. Glucose 6-Phosphate Dehydrogenase (G6PDH2r), EC 1.1.1.363, 1.1.1.49
   D-Glucose 6-phosphate + Nicotinamide adenine dinucleotide phosphate <-> 6-phospho-D-glucono-1,5-lactone + proton + Nicotinamide adenine dinucleotide phosphate - reduced  (cytoplasm)
   Genes: 1159031.3.669_46.peg

12. 6-Phosphogluconolactonase (PGL), EC 3.1.1.31
   6-phospho-D-glucono-1,5-lactone + Water -> 6-Phospho-D-gluconate + proton  (cytoplasm)
   Genes: 1159031.3.670_31.peg

13. 6-phosphogluconate dehydratase (EDD), EC 4.2.1.12
   6-Phospho-D-gluconate -> 2-Dehydro-3-deoxy-D-gluconate 6-phosphate + Water  (cytoplasm)
   Genes: 1159031.3.668_2.peg

14. 2-dehydro-3-deoxy-phosphogluconate aldolase (EDA), EC 4.1.2.14
   2-Dehydro-3-deoxy-D-gluconate 6-phosphate -> Glyceraldehyde 3-phosphate + Pyruvate  (cytoplasm)

15. Glucose dehydrogenase (ubiquinone-8 as acceptor), periplasmatic (GLCDepp)
   D-glucose [periplasm] + Water [periplasm] + Ubiquinone-8 [cytoplasm] -> D-gluconate [periplasm] + proton [periplasm] + Ubiquinol-8 [cytoplasm]

16. gluconokinase (GNK), EC 2.7.1.12
   ATP + D-gluconate -> 6-Phospho-D-gluconate + ADP + proton  (cytoplasm)

17. ATP:Sedoheptulose 1-Phosphotransferase (HMR_9800), EC 2.7.1.3
   Sedoheptulose + ATP <-> Sedoheptulose 1-phosphate + ADP + proton  (cytoplasm)
   Genes: WP_001934421.1

18. Phosphopentomutase (PPM), EC 5.4.2.-, 5.4.2.2, 5.4.2.7
   alpha-D-Ribose 1-phosphate <-> alpha-D-Ribose 5-phosphate  (cytoplasm)
   Genes: WP_002207028.1 or HMPREF1403_RS03775

19. Phosphoribosylpyrophosphate Synthetase (PRPPS), EC 2.7.6.1
   ATP + alpha-D-Ribose 5-phosphate <-> AMP + proton + 5-Phospho-alpha-D-ribose 1-diphosphate  (cytoplasm)
   Genes: HMPREF1403_RS07865 or WP_001880733.1

20. 2-Deoxy-D-Ribose 1-Phosphate 1, 5-Phosphomutase Ec:5.4.2.7 (r0570)
   2-Deoxy-D-ribose 1-phosphate <-> 2-deoxy-D-ribose 5-phosphate(2-)  (cytoplasm)
   Genes: WP_002207028.1 or HMPREF1403_RS03775